544581.4 (emmamglass/ProbioticsAndWomensHealth): Starch and sucrose metabolism
Organism: Actinomyces johnsonii
17 reactions and 24 genes.
The model file names no subsystems; reactions are grouped by the subsystem or pathway that their identifiers have in BiGG, VMH, KEGG or MetaCyc, so a group may be only a fragment of its pathway.
Identifiers like avc:NCTC10951_00538 are KEGG genes, often of other species, which seem to stand in for this genome's matching genes.

1. Adenosine Diphosphate Glucose Pyrophosphorylase, EC 2.7.7.27
   ATP + Glucose-1-phosphate -> ADPglucose + PPi  (cytosol)
   Genes: avc:NCTC10951_00538

2. ADP-glucose: D-glucose 1-alpha-D-glucosyltransferase, EC 2.4.1.245
   ADPglucose + ALPHA-D-GLUCOSE <-> ADP + TRHL  (cytosol)
   Genes: avc:NCTC10951_01814

3. rxn11965, EC 2.7.1.69
   TRHL + Protein N-pros-phosphohistidine <-> Trehalose 6-phosphate + Protein histidine  (cytosol)
   Genes: avc:NCTC10951_01272 or srat:FY406_02100

4. Alpha,Alpha-Trehalose-6-Phosphate Phosphoglucohydrolase, EC 3.2.1.122
   Trehalose 6-phosphate + H2O <-> ALPHA-D-GLUCOSE + 6-O-phosphonato-alpha-D-glucopyranose  (cytosol)
   Genes: avc:NCTC10951_01190

5. maltose glucohydrolase, EC 3.2.1.20
   Maltose + H2O <-> 2 ALPHA-D-GLUCOSE  (cytosol)
   Genes: avc:NCTC10951_00946 or sna:Snas_3307 or avc:NCTC10951_01235 or ane:AN27039_2097 or rmg:Rhom172_1103

6. R06088, EC 3.2.1.20, 3.2.1.26, 3.2.1.48
   H2O + Sucrose <-> FRUCTOSE + ALPHA-D-GLUCOSE  (cytosol)
   Genes: avc:NCTC10951_00946 or sna:Snas_3307 or avc:NCTC10951_00813 or avc:NCTC10951_01235 or ane:AN27039_2097 or rmg:Rhom172_1103

7. Isomaltose 6-alpha-D-glucanohydrolase, EC 3.2.1.10
   Brachiose + H2O <-> beta-D-Glucose + ALPHA-D-GLUCOSE  (cytosol)
   Genes: avc:NCTC10951_01367

8. Cellobiose Glucohydrolase, EC 3.2.1.21
   CELB + H2O <-> 2 beta-D-Glucose  (cytosol)
   Genes: noa:BKM31_32915 or now:GBF35_11770 or aos:AXE84_01570

9. Hexokinase, EC 2.7.1.1, 2.7.1.4
   ATP + FRUCTOSE <-> ADP + H+ + 6-O-phosphonato-beta-D-fructofuranose  (cytosol)
   Genes: avc:NCTC10951_01742

10. Protein-N(pai)-phosphohistidine:sugar N(pai)-phosphotransferase, EC 2.7.1.69
   Maltose + Protein N-pros-phosphohistidine <-> maltose-6-phosphate + Protein histidine  (cytosol)
   Genes: avc:NCTC10951_01272

11. R06212, EC 2.7.1.69
   Sucrose + Protein N-pros-phosphohistidine <-> 6-Phosphosucrose + Protein histidine  (cytosol)
   Genes: aos:AXE84_11120 or cpat:CLPA_c29830

12. Beta-Fructofuranosidase, EC 3.2.1.26
   6-Phosphosucrose + H2O <-> D-glucose-6-phosphate + D-Fructose  (cytosol)
   Genes: avc:NCTC10951_00813

13. Maltose alpha-D-glucosylmutase, EC 5.4.99.16
   Maltose <-> TRHL  (cytosol)
   Genes: avc:NCTC10951_01333

14. beta-D-Glucose 1-phosphate 1,6-phosphomutase, EC 5.4.2.6
   beta-D-Glucose 1-phosphate <-> beta-D-Glucose 6-phosphate  (cytosol)
   Genes: dax:FDQ92_04415

15. 1,4-alpha-D-Glucan:orthophosphate alpha-D-glucosyltransferase, EC 2.4.1.1
   Amylose + Glucose-1-phosphate <-> Starch + Phosphate  (cytosol)
   Genes: avc:NCTC10951_01273 or actc:CHIBA101_0107 or ane:AN27039_1998

16. ATP:alpha-maltose 1-phosphotransferase, EC 2.7.1.175
   ATP + Maltose <-> 4-O-alpha-D-glucopyranosyl-1-O-phosphonato-alpha-D-glucopyranose + ADP + H+  (cytosol)
   Genes: aos:AXE84_08565

17. D-Glucoside glucohydrolase, EC 3.2.1.21
   D-Glucoside + H2O <-> ROH + D-Glucose  (cytosol)
   Genes: noa:BKM31_32915 or now:GBF35_11770 or aos:AXE84_01570

Genes: avc:NCTC10951_00538, dax:FDQ92_04415, avc:NCTC10951_00946, sna:Snas_3307, avc:NCTC10951_01235, ane:AN27039_2097, rmg:Rhom172_1103, avc:NCTC10951_00813, avc:NCTC10951_01273, actc:CHIBA101_0107, ane:AN27039_1998, avc:NCTC10951_01190, aos:AXE84_08565, avc:NCTC10951_01272, srat:FY406_02100, noa:BKM31_32915, now:GBF35_11770, aos:AXE84_01570, avc:NCTC10951_01367, avc:NCTC10951_01333, aos:AXE84_11120, cpat:CLPA_c29830, avc:NCTC10951_01814, avc:NCTC10951_01742